Lactobacillus fructivorans DmCS_002 (Tjmoutinho/Lactobacillus): Porphyrin and chlorophyll metabolism
Organism: Fructilactobacillus fructivorans
25 reactions and 3 genes.
The model file names no subsystems; reactions are grouped by the subsystem or pathway that their identifiers have in BiGG, VMH, KEGG or MetaCyc, so a group may be only a fragment of its pathway.

reaction | equation | compartment | EC | gene rule | PMID
rxn04052_c: precorrin-8X methylmutase | 2 H+ + Cobalt-precorrin 8 ⇌ Cobyrinate | cytosol | 5.4.1.2, 5.4.99.60 | 1614_._7_._peg_._150 | -
rxn06979_c: cobyrinate:L-glutamine amido-ligase (ADP-forming) | 2 H2O + 2 ATP + 2 L-Glutamine + Cobyrinate ⇌ 2 ADP + 2 Phosphate + 2 L-Glutamate + 2 H+ + Cob(II)yrinate diamide | cytosol | 6.3.5.11 | 1614_._7_._peg_._471 | -
rxn06937_c: L-Glutamate:tRNA(Glu) ligase (AMP-forming) | ATP + L-Glutamate + tRNA-Glu → PPi + AMP + H+ + L-Glutamyl-tRNA-Glu | cytosol | 6.1.1.17, 6.1.1.24 | 1614_._7_._peg_._1230 | -
rxn03540_c: adenosylcobyric acid synthase (glutamine-hydrolysing) | 4 ADP + 4 Phosphate + 4 L-Glutamate + 4 H+ + Adenosylcobyric acid → 4 H2O + 4 ATP + 4 L-Glutamine + Adenosyl cobyrinate diamide | cytosol | 6.3.5.10 | - | -
rxn03535_c: ATP:cob(I)yrinic acid-a,c-diamide Cobeta-adenosyltransferase | Triphosphate + Adenosyl cobyrinate diamide → ATP + H+ + Cob(I)yrinate diamide | cytosol | 2.5.1.17 | - | -
rxn03512_c: Precorrin 8X 11,12-methylmutase | 3 H+ + Precorrin 8 ⇌ Hydrogenobyrinate | cytosol | 5.4.1.2, 5.4.99.61 | 1614_._7_._peg_._150 | -
rxn04045_c: sirohydrochlorin cobalt-lyase | 2 H+ + Cobalt-precorrin 2 → Co2+ + Sirohydrochlorin | cytosol | 4.99.1.3 | - | -
rxn02056_c: S-Adenosyl-L-methionine:uroporphyrin-III C-methyltransferase | Sirohydrochlorin + Fe2+ → 2 H+ + Siroheme | cytosol | 4.99.1.4 | - | -
rxn00224_c: protoheme ferro-lyase (protoporphyrin-forming) | Heme + 2 H+ → Protoporphyrin + Fe2+ | cytosol | 4.99.1.1 | - | -
rxn02304_c: Protoporphyrinogen-IX:oxygen oxidoreductase | 6 H2O + 2 Protoporphyrin → 3 O2 + 2 ProtoporphyrinogenIX | cytosol | 1.3.3.4 | - | -
rxn02303_c: Coproporphyrinogen:oxygen oxidoreductase(decarboxylating) | 2 H2O + 2 CO2 + ProtoporphyrinogenIX → O2 + 2 H+ + CoproporphyrinogenIII | cytosol | 1.3.3.3 | - | -
rxn02288_c: Uroporphyrinogen-III carboxy-lyase | 4 CO2 + CoproporphyrinogenIII → 4 H+ + UroporphyrinogenIII | cytosol | 4.1.1.37 | - | -
rxn02287_c: S-Adenosyl-L-methionine:uroporphyrin-III C-methyltransferase | 2 S-Adenosyl-L-methionine + UroporphyrinogenIII → 2 S-Adenosyl-homocysteine + H+ + Precorrin 2 | cytosol | 2.1.1.107 | - | -
rxn04048_c: cobalt-precorrin-4 methyltransferase | S-Adenosyl-homocysteine + H+ + Cobalt-precorrin 5 → S-Adenosyl-L-methionine + Cobalt-precorrin 4 | cytosol | 2.1.1.133 | - | -
rxn04047_c: precorrin-3B C17-methyltransferase | S-Adenosyl-homocysteine + Cobalt-precorrin 4 → S-Adenosyl-L-methionine + Cobalt-precorrin 3 | cytosol | 2.1.1.131 | - | -
rxn02774_c: S-Adenosyl-L-methionine:uroporphyrin-III C-methyltransferase | NAD + Precorrin 2 → NADH + 2 H+ + Sirohydrochlorin | cytosol | 1.3.1.76 | - | -
rxn00056_c: Fe(II):oxygen oxidoreductase | 2 H2O + 4 fe3 → O2 + 4 H+ + 4 Fe2+ | cytosol | 1.16.3.1 | - | -
rxn05029_c: ATP:cobinamide Cobeta-adenosyltransferase | ATP + H+ + Cobinamide → Triphosphate + Adenosyl cobinamide | cytosol | 2.5.1.17 | - | -
rxn03541_c: adenosylcobinamide amidohydrolase | H2O + Adenosyl cobinamide → 1-Aminopropan-2-ol + Adenosylcobyric acid | cytosol | 3.5.1.90 | - | -
rxn04413_c: rxn04413 | GTP + Adenosyl cobinamide → GDP + H+ + Adenosyl cobinamide phosphate | cytosol | 2.7.1.156 | - | -
rxn03537_c: Adenosyl cobinamide phosphate guanyltransferase | GTP + Adenosyl cobinamide phosphate → PPi + H+ + Adenosylcobinamide-GDP | cytosol | 2.7.7.62 | - | -
rxn03538_c: Adenosylcobalamin 5'-phosphate synthase | alpha-Ribazole + Adenosylcobinamide-GDP → H+ + GMP + Calomide | cytosol | 2.7.8.26 | - | -
rxn04050_c: precorrin-6A reductase | NADP + Cobalt-precorrin 6B → NADPH + H+ + Cobalt-precorrin 6 | cytosol | 1.3.1.54 | - | -
rxn02897_c: Nicotinate-nucleotide:dimethylbenzimidazole phospho-D-ribosyltransferase | Nicotinate ribonucleotide + Dimethylbenzimidazole → H+ + Niacin + alpha-Ribazole 5'-phosphate | cytosol | 2.4.2.21 | - | -
rxn03150_c: alpha-ribazole 5-phosphate phosphatase | H2O + alpha-Ribazole 5'-phosphate → Phosphate + alpha-Ribazole | cytosol | 3.1.3.73 | - | -